Cardiolipin Biosynthesis CL(a-13:0/i-19:0/i-16:0/a-17:0)[rac] (SMP0576578)

Organism: Bos taurus
Category: Metabolite Pathway / Metabolic
Propagated by homology from SMP0468118

Description
Cardiolipin (CL) is an important component of the inner mitochondrial membrane where it constitutes about 20% of the total lipid composition. It is essential for the optimal function of numerous enzymes that are involved in mitochondrial energy metabolism (Wikipedia). Cardiolipin biosynthesis occurs mainly in the mitochondria, but there also exists an alternative synthesis route for CDP-diacylglycerol that takes place in the endoplasmic reticulum. This second route may supplement this pathway. All membrane-localized enzymes are coloured dark green in the image. First, dihydroxyacetone phosphate (or glycerone phosphate) from glycolysis is used by the cytosolic enzyme glycerol-3-phosphate dehydrogenase [NAD(+)] to synthesize sn-glycerol 3-phosphate. Second, the mitochondrial outer membrane enzyme glycerol-3-phosphate acyltransferase esterifies an acyl-group to the sn-1 position of sn-glycerol 3-phosphate to form 1-acyl-sn-glycerol 3-phosphate (lysophosphatidic acid or LPA). Third, the enzyme 1-acyl-sn-glycerol-3-phosphate acyltransferase converts LPA into phosphatidic acid (PA or 1,2-diacyl-sn-glycerol 3-phosphate) by esterifying an acyl-group to the sn-2 position of the glycerol backbone. PA is then transferred to the inner mitochondrial membrane to continue cardiolipin synthesis. Fourth, magnesium-dependent phosphatidate cytidylyltransferase catalyzes the conversion of PA into CDP-diacylglycerol. Fifth, CDP-diacylglycerol--glycerol-3-phosphate 3-phosphatidyltransferase synthesizes phosphatidylglycerophosphate (PGP). Sixth, phosphatidylglycerophosphatase and protein-tyrosine phosphatase dephosphorylates PGP to form phosphatidylglycerol (PG). Last, cardiolipin synthase catalyzes the synthesis of cardiolipin by transferring a phosphatidyl group from a second CDP-diacylglycerol to PG. It requires a divalent metal cation cofactor.

Reactions among these elements
1. Dihydroxyacetone phosphate + NADH => Glycerol 3-phosphate + NAD; enzyme: Glycerol-3-phosphate dehydrogenase [NAD(+)], cytoplasmic (GPD1)
2. Anteisotridecanoyl-CoA + Glycerol 3-phosphate => Coenzyme A + LysoPA(a-13:0/0:0); enzyme: Glycerol-3-phosphate acyltransferase
3. LysoPA(a-13:0/0:0) + Isononadecanoyl-CoA => PA(a-13:0/i-19:0) + Coenzyme A; enzyme: 1-Acyl-sn-glycerol-3-phosphate acyltransferase epsilon
4. Cytidine triphosphate + PA(a-13:0/i-19:0) => Pyrophosphate + CDP-DG(a-13:0/i-19:0); enzyme: Phosphatidate cytidylyltransferase 2
5. CDP-DG(a-13:0/i-19:0) + Glycerol 3-phosphate => PGP(a-13:0/i-19:0) + Cytidine monophosphate; enzyme: CDP-diacylglycerol--glycerol-3-phosphate 3-phosphatidyltransferase, mitochondrial

Proteins
Glycerol-3-phosphate dehydrogenase [NAD(+)], cytoplasmic (GPD1, Q5EA88); Glycerol-3-phosphate dehydrogenase [NAD(+)], cytoplasmic (GPD1, Q2HJE6); Phosphatidate cytidylyltransferase 2 (CDS2, A0JNC1); CDP-diacylglycerol--glycerol-3-phosphate 3-phosphatidyltransferase, mitochondrial (PGS1, Q2KJ28); Glycerol-3-phosphate acyltransferase; 1-Acyl-sn-glycerol-3-phosphate acyltransferase epsilon; Phosphatidylglycerophosphatase and protein-tyrosine phosphatase 1; Cardiolipin synthase

Genes in the diagram
GPAM, AGPAT4, PTPMT1, CRLS1

Metabolites
Anteisotridecanoyl-CoA; CDP-DG(a-13:0/i-19:0); CDP-DG(i-16:0/a-17:0); Coenzyme A; Cytidine monophosphate; Cytidine triphosphate; Dihydroxyacetone phosphate; Glycerol 3-phosphate; Hydrogen Ion; Isononadecanoyl-CoA; LysoPA(a-13:0/0:0); NAD; NADH; PA(a-13:0/i-19:0); PG(16:0/16:0); PGP(a-13:0/i-19:0); Phosphate; Pyrophosphate; Water

References
PMID 16305752, PMID 16276094, PMID 19393038